One subsystem of Path2Models BMID000000142077, a genome-scale metabolic model of Clostridium saccharoperbutylacetonicum N1-4(HMT): 6 reactions and 5 genes.
The model assigns no subsystems; reactions are grouped by the KEGG pathway of their KEGG reaction, so a group may be only a fragment of its pathway. Arrows are two-way because the pipeline did not curate directions.

- H2O + 5,6-dihydrouracil ⇌ H(+) + N-carbamoyl-beta-alaninate in the intracellular. 5,6-Dihydrouracil amidohydrolase (EC 3.5.2.2), encoded by Cspa_c41340.
- H(+) + 5'-S-methyl-5'-thioadenosine + spermine(4+) ⇌ spermidine(3+) + S-adenosylmethioninaminium in the intracellular. S-adenosylmethioninamine:spermidine 3-aminopropyltransferase (EC 2.5.1.16, 2.5.1.22), encoded by Cspa_c46450.
- 3-oxopropanoate + L-glutamate ⇌ beta-alanine zwitterion + 2-oxoglutarate in the intracellular. beta-alanine:2-oxoglutarate aminotransferase (EC 2.6.1.19, 2.6.1.55), encoded by Cspa_c41400.
- H(+) + diphosphate(3-) + AMP + (R)-pantothenate ⇌ beta-alanine zwitterion + ATP + (R)-pantoate in the intracellular. (R)-Pantoate:beta-alanine ligase (AMP-forming) (EC 6.3.2.1), encoded by Cspa_c32140.
- H(+) + L-aspartate(1-) ⇌ CO(2) + beta-alanine zwitterion in the intracellular. L-aspartate 1-carboxy-lyase (beta-alanine-forming) (EC 4.1.1.11, 4.1.1.15), encoded by Cspa_c32150.
- 3-oxopropanoate + L-alanine zwitterion ⇌ beta-alanine zwitterion + pyruvate in the intracellular. L-Alanine:3-oxopropanoate aminotransferase (EC 2.6.1.18), encoded by Cspa_c41400.

Subsystem: beta-Alanine metabolism